Phenylalanine, tyrosine and tryptophan biosynthesis in Capnocytophaga ochracea DSM 7271
Subsystem of 521097.5 (emmamglass/Bacterial_Pathogens_GENRE_Database), a genome-scale metabolic model of Capnocytophaga ochracea DSM 7271. It holds 11 reactions and 15 genes.
The model file names no subsystems; reactions are grouped by the subsystem or pathway that their identifiers have in BiGG, VMH, KEGG or MetaCyc, so a group may be only a fragment of its pathway.
Identifiers like coc:Coch_1056 are KEGG genes, often of other species, which seem to stand in for this genome's matching genes.

- Pretyrosine + H+ => H2O + CO2 + L-Phenylalanine in the cytosol. L-Arogenate hydro-lyase (decarboxylating) (EC 4.2.1.51, 4.2.1.91), encoded by coc:Coch_1056.
- Shikimate + NADP <=> NADPH + H+ + 3-Dehydroshikimate in the cytosol. Shikimate 5-Dehydrogenase (EC 1.1.1.25, 1.1.1.282), encoded by ptp:RCA23_c30470 or puv:PUV_21100 or coc:Coch_2085.
- 5-Dehydroquinate <=> 3-Dehydroshikimate + H2O in the cytosol. 3-DEHYDROQUINATE-DEHYDRATASE-RXN (EC 4.2.1.10), encoded by coc:Coch_0067 or puv:PUV_21100.
- ATP + Shikimate <=> ADP + H+ + 3-phosphoshikimate in the cytosol. ATP:shikimate 3-phosphotransferase (EC 2.7.1.71), encoded by coc:Coch_1534.
- 3-phosphoshikimate + Phosphoenolpyruvate => 5-O--1-Carboxyvinyl-3-phosphoshikimate + Phosphate in the cytosol. 3-Phosphoshikimate 1-Carboxyvinyltransferase (EC 2.5.1.19), encoded by coc:Coch_1480 or rar:RIA_1481 or elt:FGE20_03965.
- 5-O--1-Carboxyvinyl-3-phosphoshikimate => Phosphate + Chorismate in the cytosol. Chorismate Synthase (EC 4.2.3.5), encoded by coc:Coch_2149.
- Chorismate => Prephenate in the cytosol. Chorismate Mutase (EC 5.4.99.5), encoded by coc:Coch_0228.
- Prephenate + H+ => H2O + CO2 + Phenylpyruvate in the cytosol. Prephenate Dehydratase (EC 4.2.1.51, 4.2.1.91), encoded by coc:Coch_1056.
- NAD + Prephenate => NADH + CO2 + p-hydroxyphenylpyruvate in the cytosol. Prephenate Dehydrogenase (EC 1.3.1.12), encoded by ful:C4N20_04690 or coc:Coch_1429.
- Anthranilate + PRPP => N-5-phosphoribosyl-anthranilate + PPi + H+ in the cytosol. ANPRT (EC 2.4.2.18), encoded by daa:AKL17_1428.
- DAHP => Phosphate + 5-Dehydroquinate in the cytosol. 3-Dehydroquinate-Synthase-Rxn.D (EC 4.2.3.4), encoded by coc:Coch_1585.

Genes: coc:Coch_1480, rar:RIA_1481, elt:FGE20_03965, coc:Coch_0067, puv:PUV_21100, coc:Coch_1056, ptp:RCA23_c30470, coc:Coch_2085, ful:C4N20_04690, coc:Coch_1429, coc:Coch_1534, coc:Coch_2149, daa:AKL17_1428, coc:Coch_1585, coc:Coch_0228